Transport in Komagataella phaffii GS115 (part 7 of 31)
Subsystem of modelPP_Humantransferin (edkerk/pcSecYeastSpecies), a genome-scale metabolic model of Komagataella phaffii GS115. It holds 6212 reactions and 186 genes.
The model file names no subsystems; reactions are grouped by the subsystem or pathway that their identifiers have in BiGG, VMH, KEGG or MetaCyc, so a group may be only a fragment of its pathway.

- 13 H2O [cytoplasm] + 13 ATP [cytoplasm] + PAS_chr1-1_0354_translocate_3 [cytoplasm] -> 13 H+ [cytoplasm] + 13 Phosphate [cytoplasm] + 13 ADP [cytoplasm] + PAS_chr1-1_0354 [endoplasmic reticulum]. PAS_chr1-1_0354_Post_translation_PSTA_sec_BIP_NEFS_complex, no gene assigned.
- H2O [cytoplasm] + PAS_chr1-1_0354_translocate_3 [cytoplasm] -> PAS_chr1-1_0354 [endoplasmic reticulum] + PAS_chr1-1_0354_sp [endoplasmic reticulum]. PAS_chr1-1_0354_Signal peptidase, no gene assigned.
- PAS_chr1-1_0354_sp [endoplasmic reticulum] -> PAS_chr1-1_0354_sp [cytoplasm]. PAS_chr1-1_0354_export sp to cytosol, no gene assigned.
- 8 Ubiquitin_for_Transfer [cytoplasm] + PAS_chr1-1_0354_misf_G5 [endoplasmic reticulum] -> 8 Ubiquitin [cytoplasm] + PAS_chr1-1_0354_misf_G6 [cytoplasm]. PAS_chr1-1_0354_Survaliancecplx formation of misfoled protein_Yos9p_Hrd1p_Hrd3p, no gene assigned.
- PAS_chr1-1_0354_COP_coated [endoplasmic reticulum] -> PAS_chr1-1_0354_COP_coated [cytoplasm]. PAS_chr1-1_0354_COPII_common_ERGLA_Sec12p_Sar1p_Sec23p_Sec24p_Erv29p COPII formation, no gene assigned.
- H2O [cytoplasm] + GTP [cytoplasm] + PAS_chr1-1_0354_COP_coated [cytoplasm] -> H+ [cytoplasm] + Phosphate [cytoplasm] + GDP [cytoplasm] + PAS_chr1-1_0354 [Golgi]. PAS_chr1-1_0354_COPII_common_ERGLA_Ypt1p_Uso1p_bug1p_Bet3p_Bet5p_Trs20p_Trs23p_Trs31p_Trs33p COPII fusion, no gene assigned.
- H2O [cytoplasm] + GTP [cytoplasm] + PAS_chr1-1_0354_mature [Golgi] -> H+ [cytoplasm] + Phosphate [cytoplasm] + GDP [cytoplasm] + PAS_chr1-1_0354_folding [cell envelope]. PAS chr1-1 0354 mature LDSV Arf1p Sec3p Sec5p Sec6p Sec8p Sec10p Sec15p Exo70p Exo84p Sec4p Chc1p Clc1p, no gene assigned.
- PAS_chr1-1_0354_folding [cell envelope] -> NACt_no_1_fwd_complex [cytoplasm]. NACt_no_1_fwd_complex_formation, no gene assigned.
- PAS_chr1-1_0354_folding [cell envelope] -> NACt_no_1_rvs_complex [cytoplasm]. NACt_no_1_rvs_complex_formation, no gene assigned.
- PAS_chr1-1_0354_folding [cell envelope] -> ALLTNti_no_2_fwd_complex [cytoplasm]. ALLTNti_no_2_fwd_complex_formation, no gene assigned.
- 10 H2O [cytoplasm] + 10 ATP [cytoplasm] + PAS_chr1-1_0358_translocate_3 [cytoplasm] -> 10 H+ [cytoplasm] + 10 Phosphate [cytoplasm] + 10 ADP [cytoplasm] + PAS_chr1-1_0358 [endoplasmic reticulum]. PAS_chr1-1_0358_Post_translation_PSTA_sec_BIP_NEFS_complex, no gene assigned.
- H2O [cytoplasm] + PAS_chr1-1_0358_translocate_3 [cytoplasm] -> PAS_chr1-1_0358 [endoplasmic reticulum] + PAS_chr1-1_0358_sp [endoplasmic reticulum]. PAS_chr1-1_0358_Signal peptidase, no gene assigned.
- PAS_chr1-1_0358_sp [endoplasmic reticulum] -> PAS_chr1-1_0358_sp [cytoplasm]. PAS_chr1-1_0358_export sp to cytosol, no gene assigned.
- 8 Ubiquitin_for_Transfer [cytoplasm] + PAS_chr1-1_0358_misf_G5 [endoplasmic reticulum] -> 8 Ubiquitin [cytoplasm] + PAS_chr1-1_0358_misf_G6 [cytoplasm]. PAS_chr1-1_0358_ERADM_sec_Sbh1p_Sss1p_Ssh1p_Cdc48p_Ubx2p_Ufd1p_Npl4p_complex, no gene assigned.
- PAS_chr1-1_0358_COP_coated [endoplasmic reticulum] -> PAS_chr1-1_0358_COP_coated [cytoplasm]. PAS_chr1-1_0358_COPII_common_ERGLA_Sec12p_Sar1p_Sec23p_Sec24p_Erv29p COPII formation, no gene assigned.
- H2O [cytoplasm] + GTP [cytoplasm] + PAS_chr1-1_0358_COP_coated [cytoplasm] -> H+ [cytoplasm] + Phosphate [cytoplasm] + GDP [cytoplasm] + PAS_chr1-1_0358 [Golgi]. PAS_chr1-1_0358_COPII_common_ERGLA_Ypt1p_Uso1p_bug1p_Bet3p_Bet5p_Trs20p_Trs23p_Trs31p_Trs33p COPII fusion, no gene assigned.
- 2 H2O [cytoplasm] + 2 GTP [cytoplasm] + PAS_chr1-1_0358_mature [Golgi] -> 2 H+ [cytoplasm] + 2 Phosphate [cytoplasm] + 2 GDP [cytoplasm] + PAS_chr1-1_0358_mature_COPI_G1 [cytoplasm]. PAS chr1-1 0358 mature GLER COPI formation Arf1p Gea2p Rer1p Erd2p Cop1p Sec26p Sec27p Sec21p Ret2p Sec28p Ret3p, no gene assigned.
- PAS_chr1-1_0358_mature_COPI_G1 [cytoplasm] -> PAS_chr1-1_0358_mature [endoplasmic reticulum]. PAS chr1-1 0358 mature GLER COPI uncoating and fission Rer1p Ret2p Cop1p Sec27p Sec21p Bet1p, no gene assigned.
- PAS_chr1-1_0358_mature [endoplasmic reticulum] -> PAS_chr1-1_0358_folding [endoplasmic reticulum membrane]. PAS_chr1-1_0358_mature_GLER3_final demand, no gene assigned.
- PAS_chr1-1_0358_folding [endoplasmic reticulum membrane] -> CERS124er_no_1_fwd_complex [cytoplasm]. CERS124er_no_1_fwd_complex_formation, no gene assigned.
- PAS_chr1-1_0358_folding [endoplasmic reticulum membrane] -> CERS126er_no_1_fwd_complex [cytoplasm]. CERS126er_no_1_fwd_complex_formation, no gene assigned.
- PAS_chr1-1_0358_folding [endoplasmic reticulum membrane] -> CERS224er_no_1_fwd_complex [cytoplasm]. CERS224er_no_1_fwd_complex_formation, no gene assigned.
- PAS_chr1-1_0358_folding [endoplasmic reticulum membrane] -> CERS226er_no_1_fwd_complex [cytoplasm]. CERS226er_no_1_fwd_complex_formation, no gene assigned.
- PAS_chr1-1_0358_folding [endoplasmic reticulum membrane] -> CERS124_no_1_fwd_complex [cytoplasm]. CERS124_no_1_fwd_complex_formation, no gene assigned.
- PAS_chr1-1_0358_folding [endoplasmic reticulum membrane] -> CERS126_no_1_fwd_complex [cytoplasm]. CERS126_no_1_fwd_complex_formation, no gene assigned.
- PAS_chr1-1_0358_folding [endoplasmic reticulum membrane] -> CERS224_no_1_fwd_complex [cytoplasm]. CERS224_no_1_fwd_complex_formation, no gene assigned.
- PAS_chr1-1_0358_folding [endoplasmic reticulum membrane] -> CERS226_no_1_fwd_complex [cytoplasm]. CERS226_no_1_fwd_complex_formation, no gene assigned.
- 17 H2O [cytoplasm] + 17 ATP [cytoplasm] + PAS_chr1-1_0391_translocate_3 [cytoplasm] -> 17 H+ [cytoplasm] + 17 Phosphate [cytoplasm] + 17 ADP [cytoplasm] + PAS_chr1-1_0391 [endoplasmic reticulum]. PAS_chr1-1_0391_Post_translation_PSTA_sec_BIP_NEFS_complex, no gene assigned.
- H2O [cytoplasm] + PAS_chr1-1_0391_translocate_3 [cytoplasm] -> PAS_chr1-1_0391 [endoplasmic reticulum] + PAS_chr1-1_0391_sp [endoplasmic reticulum]. PAS_chr1-1_0391_Signal peptidase, no gene assigned.
- PAS_chr1-1_0391_sp [endoplasmic reticulum] -> PAS_chr1-1_0391_sp [cytoplasm]. PAS_chr1-1_0391_export sp to cytosol, no gene assigned.
- 8 Ubiquitin_for_Transfer [cytoplasm] + PAS_chr1-1_0391_misf_G5 [endoplasmic reticulum] -> 8 Ubiquitin [cytoplasm] + PAS_chr1-1_0391_misf_G6 [cytoplasm]. PAS_chr1-1_0391_Survaliancecplx formation of misfoled protein_Yos9p_Hrd1p_Hrd3p, no gene assigned.
- PAS_chr1-1_0391_COP_coated [endoplasmic reticulum] -> PAS_chr1-1_0391_COP_coated [cytoplasm]. PAS_chr1-1_0391_COPII_common_ERGLA_Sec12p_Sar1p_Sec23p_Sec24p_Erv29p COPII formation, no gene assigned.
- H2O [cytoplasm] + GTP [cytoplasm] + PAS_chr1-1_0391_COP_coated [cytoplasm] -> H+ [cytoplasm] + Phosphate [cytoplasm] + GDP [cytoplasm] + PAS_chr1-1_0391 [Golgi]. PAS_chr1-1_0391_COPII_common_ERGLA_Ypt1p_Uso1p_Bet3p_Bet5p_Trs20p_Trs23p_Trs31p_Trs33p COPII fusion, no gene assigned.
- PAS_chr1-1_0391_mature [Golgi] -> PAS_chr1-1_0391_folding [cytoplasm]. PAS chr1-1 0391 mature transportFromGolgiToOthercompartment, no gene assigned.
- PAS_chr1-1_0392_peptide [cytoplasm] -> PAS_chr1-1_0392_peptide [mitochondrion]. Importing PAS_chr1-1_0392 into m, no gene assigned.
- PAS_chr1-1_0392_subunit [mitochondrion] -> PAS_chr1-1_0392_subunit [cytoplasm]. export PAS_chr1-1_0392 subunit from m, no gene assigned.
- PAS_chr1-1_0392_subunit [mitochondrion] -> PAS_chr1-1_0392_subunit [cytoplasm]. export PAS_chr1-1_0392 subunit from m, no gene assigned.
- 24 H2O [cytoplasm] + 24 ATP [cytoplasm] + PAS_chr1-1_0393_translocate_3 [cytoplasm] -> 24 H+ [cytoplasm] + 24 Phosphate [cytoplasm] + 24 ADP [cytoplasm] + PAS_chr1-1_0393 [endoplasmic reticulum]. PAS_chr1-1_0393_Post_translation_PSTA_sec_BIP_NEFS_complex, no gene assigned.
- H2O [cytoplasm] + PAS_chr1-1_0393_translocate_3 [cytoplasm] -> PAS_chr1-1_0393 [endoplasmic reticulum] + PAS_chr1-1_0393_sp [endoplasmic reticulum]. PAS_chr1-1_0393_Signal peptidase, no gene assigned.
- PAS_chr1-1_0393_sp [endoplasmic reticulum] -> PAS_chr1-1_0393_sp [cytoplasm]. PAS_chr1-1_0393_export sp to cytosol, no gene assigned.
- 8 Ubiquitin_for_Transfer [cytoplasm] + PAS_chr1-1_0393_misf_G5 [endoplasmic reticulum] -> 8 Ubiquitin [cytoplasm] + PAS_chr1-1_0393_misf_G6 [cytoplasm]. PAS_chr1-1_0393_Survaliancecplx formation of misfoled protein_Yos9p_Hrd1p_Hrd3p, no gene assigned.
- PAS_chr1-1_0393_COP_coated [endoplasmic reticulum] -> PAS_chr1-1_0393_COP_coated [cytoplasm]. PAS_chr1-1_0393_COPII_common_ERGLA_Sec12p_Sar1p_Sec23p_Sec24p_Erv29p COPII formation, no gene assigned.
- H2O [cytoplasm] + GTP [cytoplasm] + PAS_chr1-1_0393_COP_coated [cytoplasm] -> H+ [cytoplasm] + Phosphate [cytoplasm] + GDP [cytoplasm] + PAS_chr1-1_0393 [Golgi]. PAS_chr1-1_0393_COPII_common_ERGLA_Ypt1p_Uso1p_bug1p_Bet3p_Bet5p_Trs20p_Trs23p_Trs31p_Trs33p COPII fusion, no gene assigned.
- H2O [cytoplasm] + GTP [cytoplasm] + PAS_chr1-1_0393_mature [Golgi] -> H+ [cytoplasm] + Phosphate [cytoplasm] + GDP [cytoplasm] + PAS_chr1-1_0393_folding [cell envelope]. PAS chr1-1 0393 mature LDSV Arf1p Sec3p Sec5p Sec6p Sec8p Sec10p Sec15p Exo70p Exo84p Sec4p Chc1p Clc1p, no gene assigned.
- PAS_chr1-1_0393_folding [cell envelope] -> CHTNS_no_1_fwd_complex [cytoplasm]. CHTNS_no_1_fwd_complex_formation, no gene assigned.
- 16 H2O [cytoplasm] + 16 ATP [cytoplasm] + PAS_chr1-1_0395_translocate_3 [cytoplasm] -> 16 H+ [cytoplasm] + 16 Phosphate [cytoplasm] + 16 ADP [cytoplasm] + PAS_chr1-1_0395 [endoplasmic reticulum]. PAS_chr1-1_0395_Post_translation_PSTA_sec_BIP_NEFS_complex, no gene assigned.
- H2O [cytoplasm] + PAS_chr1-1_0395_translocate_3 [cytoplasm] -> PAS_chr1-1_0395 [endoplasmic reticulum] + PAS_chr1-1_0395_sp [endoplasmic reticulum]. PAS_chr1-1_0395_Signal peptidase, no gene assigned.
- PAS_chr1-1_0395_sp [endoplasmic reticulum] -> PAS_chr1-1_0395_sp [cytoplasm]. PAS_chr1-1_0395_export sp to cytosol, no gene assigned.
- 8 Ubiquitin_for_Transfer [cytoplasm] + PAS_chr1-1_0395_M9_misf_G5 [endoplasmic reticulum] -> 8 Ubiquitin [cytoplasm] + PAS_chr1-1_0395_M9_misf_G6 [cytoplasm]. PAS_chr1-1_0395_M9_Survaliancecplx formation of misfoled protein_Yos9p_Hrd1p_Hrd3p, no gene assigned.
- PAS_chr1-1_0395_M9_misf_G6 [cytoplasm] -> 2 N-Acetyl-D-glucosamine 1-phosphate [cytoplasm] + 7 D-Mannose [endoplasmic reticulum] + PAS_chr1-1_0395_misfolding [cytoplasm]. PAS chr1-1 0395 M9 ERAD sec Dsk2p Rad23p Png1p Uba1p complex, no gene assigned.
- PAS_chr1-1_0395_M8_COP_coated [endoplasmic reticulum] -> PAS_chr1-1_0395_M8_COP_coated [cytoplasm]. PAS_chr1-1_0395_M8_COPII_common_ERGLA_Sec12p_Sar1p_Sec23p_Sec24p_Erv29p COPII formation, no gene assigned.
- H2O [cytoplasm] + GTP [cytoplasm] + PAS_chr1-1_0395_M8_COP_coated [cytoplasm] -> H+ [cytoplasm] + Phosphate [cytoplasm] + GDP [cytoplasm] + PAS_chr1-1_0395_M8 [Golgi]. PAS_chr1-1_0395_M8_COPII_common_ERGLA_Ypt1p_Uso1p_bug1p_Bet3p_Bet5p_Trs20p_Trs23p_Trs31p_Trs33p COPII fusion, no gene assigned.
- 4 H2O [cytoplasm] + 4 GTP [cytoplasm] + PAS_chr1-1_0395_M8_GNG_G4_mature [Golgi] -> 4 H+ [cytoplasm] + 4 Phosphate [cytoplasm] + 4 GDP [cytoplasm] + PAS_chr1-1_0395_folding [vacuolar membrane]. PAS_chr1-1_0395_M8_GNG_G4_mature_Direct vacuol transit pathway_Apl6p_Aps3p_Apm3p_Apl5p_Vam3p_Clc1p_Chc1p_Arf1p_Swa2p_Vps1p, no gene assigned.
- PAS_chr1-1_0395_folding [vacuolar membrane] -> NADDP_no_1_fwd_complex [cytoplasm]. NADDP_no_1_fwd_complex_formation, no gene assigned.
- 7 H2O [cytoplasm] + 7 ATP [cytoplasm] + PAS_chr1-1_0401_translocate_3 [cytoplasm] -> 7 H+ [cytoplasm] + 7 Phosphate [cytoplasm] + 7 ADP [cytoplasm] + PAS_chr1-1_0401 [endoplasmic reticulum]. PAS_chr1-1_0401_Post_translation_PSTA_sec_BIP_NEFS_complex, no gene assigned.
- H2O [cytoplasm] + PAS_chr1-1_0401_translocate_3 [cytoplasm] -> PAS_chr1-1_0401 [endoplasmic reticulum] + PAS_chr1-1_0401_sp [endoplasmic reticulum]. PAS_chr1-1_0401_Signal peptidase, no gene assigned.
- PAS_chr1-1_0401_sp [endoplasmic reticulum] -> PAS_chr1-1_0401_sp [cytoplasm]. PAS_chr1-1_0401_export sp to cytosol, no gene assigned.
- 8 Ubiquitin_for_Transfer [cytoplasm] + PAS_chr1-1_0401_misf_G5 [endoplasmic reticulum] -> 8 Ubiquitin [cytoplasm] + PAS_chr1-1_0401_misf_G6 [cytoplasm]. PAS_chr1-1_0401_Survaliancecplx formation of misfoled protein_Yos9p_Hrd1p_Hrd3p, no gene assigned.
- PAS_chr1-1_0401_COP_coated [endoplasmic reticulum] -> PAS_chr1-1_0401_COP_coated [cytoplasm]. PAS_chr1-1_0401_COPII_common_ERGLA_Sec12p_Sar1p_Sec23p_Sec24p_Erv29p COPII formation, no gene assigned.
- H2O [cytoplasm] + GTP [cytoplasm] + PAS_chr1-1_0401_COP_coated [cytoplasm] -> H+ [cytoplasm] + Phosphate [cytoplasm] + GDP [cytoplasm] + PAS_chr1-1_0401 [Golgi]. PAS_chr1-1_0401_COPII_common_ERGLA_Ypt1p_Uso1p_bug1p_Bet3p_Bet5p_Trs20p_Trs23p_Trs31p_Trs33p COPII fusion, no gene assigned.
- PAS_chr1-1_0401_mature [Golgi] -> PAS_chr1-1_0401_folding [mitochondrion]. PAS chr1-1 0401 mature transportFromGolgiToOthercompartment, no gene assigned.
- PAS_chr1-1_0401_folding [mitochondrion] -> MALSUCCtm_no_1_fwd_complex [cytoplasm]. MALSUCCtm_no_1_fwd_complex_formation, no gene assigned.
- PAS_chr1-1_0401_folding [mitochondrion] -> MALSUCCtm_no_1_rvs_complex [cytoplasm]. MALSUCCtm_no_1_rvs_complex_formation, no gene assigned.
- 11 H2O [cytoplasm] + 11 ATP [cytoplasm] + PAS_chr1-1_0411_translocate_3 [cytoplasm] -> 11 H+ [cytoplasm] + 11 Phosphate [cytoplasm] + 11 ADP [cytoplasm] + PAS_chr1-1_0411 [endoplasmic reticulum]. PAS_chr1-1_0411_Post_translation_PSTA_sec_BIP_NEFS_complex, no gene assigned.
- H2O [cytoplasm] + PAS_chr1-1_0411_translocate_3 [cytoplasm] -> PAS_chr1-1_0411 [endoplasmic reticulum] + PAS_chr1-1_0411_sp [endoplasmic reticulum]. PAS_chr1-1_0411_Signal peptidase, no gene assigned.
- PAS_chr1-1_0411_sp [endoplasmic reticulum] -> PAS_chr1-1_0411_sp [cytoplasm]. PAS_chr1-1_0411_export sp to cytosol, no gene assigned.
- 8 Ubiquitin_for_Transfer [cytoplasm] + PAS_chr1-1_0411_misf_G5 [endoplasmic reticulum] -> 8 Ubiquitin [cytoplasm] + PAS_chr1-1_0411_misf_G6 [cytoplasm]. PAS_chr1-1_0411_ERADM_sec_Sbh1p_Sss1p_Ssh1p_Cdc48p_Ubx2p_Ufd1p_Npl4p_complex, no gene assigned.
- PAS_chr1-1_0411_COP_coated [endoplasmic reticulum] -> PAS_chr1-1_0411_COP_coated [cytoplasm]. PAS_chr1-1_0411_COPII_common_ERGLA_Sec12p_Sar1p_Sec23p_Sec24p_Erv29p COPII formation, no gene assigned.
- H2O [cytoplasm] + GTP [cytoplasm] + PAS_chr1-1_0411_COP_coated [cytoplasm] -> H+ [cytoplasm] + Phosphate [cytoplasm] + GDP [cytoplasm] + PAS_chr1-1_0411 [Golgi]. PAS_chr1-1_0411_COPII_common_ERGLA_Ypt1p_Uso1p_bug1p_Bet3p_Bet5p_Trs20p_Trs23p_Trs31p_Trs33p COPII fusion, no gene assigned.
- 2 H2O [cytoplasm] + 2 GTP [cytoplasm] + PAS_chr1-1_0411_mature [Golgi] -> 2 H+ [cytoplasm] + 2 Phosphate [cytoplasm] + 2 GDP [cytoplasm] + PAS_chr1-1_0411_mature_COPI_G1 [cytoplasm]. PAS chr1-1 0411 mature GLER COPI formation Arf1p Gea2p Rer1p Erd2p Cop1p Sec26p Sec27p Sec21p Ret2p Sec28p Ret3p, no gene assigned.
- PAS_chr1-1_0411_mature_COPI_G1 [cytoplasm] -> PAS_chr1-1_0411_mature [endoplasmic reticulum]. PAS chr1-1 0411 mature GLER COPI uncoating and fission Rer1p Ret2p Cop1p Sec27p Sec21p Bet1p, no gene assigned.
- PAS_chr1-1_0411_mature [endoplasmic reticulum] -> PAS_chr1-1_0411_folding [endoplasmic reticulum membrane]. PAS_chr1-1_0411_mature_GLER3_final demand, no gene assigned.
- PAS_chr1-1_0411_folding [endoplasmic reticulum membrane] -> C14STR_no_1_fwd_complex [cytoplasm]. C14STR_no_1_fwd_complex_formation, no gene assigned.
- 7 H2O [cytoplasm] + 7 ATP [cytoplasm] + PAS_chr1-1_0418_translocate_3 [cytoplasm] -> 7 H+ [cytoplasm] + 7 Phosphate [cytoplasm] + 7 ADP [cytoplasm] + PAS_chr1-1_0418 [endoplasmic reticulum]. PAS_chr1-1_0418_Post_translation_PSTA_sec_BIP_NEFS_complex, no gene assigned.
- H2O [cytoplasm] + PAS_chr1-1_0418_translocate_3 [cytoplasm] -> PAS_chr1-1_0418 [endoplasmic reticulum] + PAS_chr1-1_0418_sp [endoplasmic reticulum]. PAS_chr1-1_0418_Signal peptidase, no gene assigned.
- PAS_chr1-1_0418_sp [endoplasmic reticulum] -> PAS_chr1-1_0418_sp [cytoplasm]. PAS_chr1-1_0418_export sp to cytosol, no gene assigned.
- 8 Ubiquitin_for_Transfer [cytoplasm] + PAS_chr1-1_0418_M9_misf_G5 [endoplasmic reticulum] -> 8 Ubiquitin [cytoplasm] + PAS_chr1-1_0418_M9_misf_G6 [cytoplasm]. PAS_chr1-1_0418_M9_Survaliancecplx formation of misfoled protein_Yos9p_Hrd1p_Hrd3p, no gene assigned.
- PAS_chr1-1_0418_M9_misf_G6 [cytoplasm] -> 2 N-Acetyl-D-glucosamine 1-phosphate [cytoplasm] + 7 D-Mannose [endoplasmic reticulum] + PAS_chr1-1_0418_misfolding [cytoplasm]. PAS chr1-1 0418 M9 ERAD sec Dsk2p Rad23p Png1p Uba1p complex, no gene assigned.
- PAS_chr1-1_0418_M8_COP_coated [endoplasmic reticulum] -> PAS_chr1-1_0418_M8_COP_coated [cytoplasm]. PAS_chr1-1_0418_M8_COPII_common_ERGLA_Sec12p_Sar1p_Sec23p_Sec24p_Erv29p COPII formation, no gene assigned.
- H2O [cytoplasm] + GTP [cytoplasm] + PAS_chr1-1_0418_M8_COP_coated [cytoplasm] -> H+ [cytoplasm] + Phosphate [cytoplasm] + GDP [cytoplasm] + PAS_chr1-1_0418_M8 [Golgi]. PAS_chr1-1_0418_M8_COPII_common_ERGLA_Ypt1p_Uso1p_bug1p_Bet3p_Bet5p_Trs20p_Trs23p_Trs31p_Trs33p COPII fusion, no gene assigned.
- H2O [cytoplasm] + GTP [cytoplasm] + PAS_chr1-1_0418_M8_GNG_G4_mature [Golgi] -> H+ [cytoplasm] + Phosphate [cytoplasm] + GDP [cytoplasm] + PAS_chr1-1_0418_folding [cell envelope]. PAS chr1-1 0418 M8 GNG G4 mature LDSV Arf1p Sec3p Sec5p Sec6p Sec8p Sec10p Sec15p Exo70p Exo84p Sec4p Chc1p Clc1p, no gene assigned.
- PAS_chr1-1_0418_folding [cell envelope] -> ACtr_no_1_fwd_complex [cytoplasm]. ACtr_no_1_fwd_complex_formation, no gene assigned.
- PAS_chr1-1_0418_folding [cell envelope] -> ACtr_no_1_rvs_complex [cytoplasm]. ACtr_no_1_rvs_complex_formation, no gene assigned.
- 7 H2O [cytoplasm] + 7 ATP [cytoplasm] + PAS_chr1-1_0420_translocate_3 [cytoplasm] -> 7 H+ [cytoplasm] + 7 Phosphate [cytoplasm] + 7 ADP [cytoplasm] + PAS_chr1-1_0420 [endoplasmic reticulum]. PAS_chr1-1_0420_Post_translation_PSTA_sec_BIP_NEFS_complex, no gene assigned.
- H2O [cytoplasm] + PAS_chr1-1_0420_translocate_3 [cytoplasm] -> PAS_chr1-1_0420 [endoplasmic reticulum] + PAS_chr1-1_0420_sp [endoplasmic reticulum]. PAS_chr1-1_0420_Signal peptidase, no gene assigned.
- PAS_chr1-1_0420_sp [endoplasmic reticulum] -> PAS_chr1-1_0420_sp [cytoplasm]. PAS_chr1-1_0420_export sp to cytosol, no gene assigned.
- 8 Ubiquitin_for_Transfer [cytoplasm] + PAS_chr1-1_0420_M9_misf_G5 [endoplasmic reticulum] -> 8 Ubiquitin [cytoplasm] + PAS_chr1-1_0420_M9_misf_G6 [cytoplasm]. PAS chr1-1 0420 M9 ERADM sec Sbh1p Sss1p Ssh1p Cdc48p Ubx2p Ufd1p Npl4p complex, no gene assigned.
- PAS_chr1-1_0420_M9_misf_G6 [cytoplasm] -> 2 N-Acetyl-D-glucosamine 1-phosphate [cytoplasm] + 7 D-Mannose [endoplasmic reticulum] + PAS_chr1-1_0420_misfolding [cytoplasm]. PAS chr1-1 0420 M9 ERAD sec Dsk2p Rad23p Png1p Uba1p complex, no gene assigned.
- PAS_chr1-1_0420_M8_COP_coated [endoplasmic reticulum] -> PAS_chr1-1_0420_M8_COP_coated [cytoplasm]. PAS_chr1-1_0420_M8_COPII_common_ERGLA_Sec12p_Sar1p_Sec23p_Sec24p_Erv29p COPII formation, no gene assigned.
- H2O [cytoplasm] + GTP [cytoplasm] + PAS_chr1-1_0420_M8_COP_coated [cytoplasm] -> H+ [cytoplasm] + Phosphate [cytoplasm] + GDP [cytoplasm] + PAS_chr1-1_0420_M8 [Golgi]. PAS_chr1-1_0420_M8_COPII_common_ERGLA_Ypt1p_Uso1p_bug1p_Bet3p_Bet5p_Trs20p_Trs23p_Trs31p_Trs33p COPII fusion, no gene assigned.
- 2 H2O [cytoplasm] + 2 GTP [cytoplasm] + PAS_chr1-1_0420_M8_GNG_G4_mature [Golgi] -> 2 H+ [cytoplasm] + 2 Phosphate [cytoplasm] + 2 GDP [cytoplasm] + PAS_chr1-1_0420_M8_GNG_G4_mature_COPI_G1 [cytoplasm]. PAS chr1-1 0420 M8 GNG G4 mature GLER COPI formation Arf1p Gea2p Rer1p Erd2p Cop1p Sec26p Sec27p Sec21p Ret2p Sec28p Ret3p, no gene assigned.
- PAS_chr1-1_0420_M8_GNG_G4_mature_COPI_G1 [cytoplasm] -> PAS_chr1-1_0420_mature [endoplasmic reticulum]. PAS chr1-1 0420 M8 GNG G4 mature GLER COPI uncoating and fission Rer1p Ret2p Cop1p Sec27p Sec21p Bet1p, no gene assigned.
- PAS_chr1-1_0420_mature [endoplasmic reticulum] -> PAS_chr1-1_0420_folding [endoplasmic reticulum membrane]. PAS_chr1-1_0420_M8_GNG_G4_mature_GLER3_final demand, no gene assigned.
- PAS_chr1-1_0420_folding [endoplasmic reticulum membrane] -> PSERSm_PP_no_1_fwd_complex [cytoplasm]. PSERSm_PP_no_1_fwd_complex_formation, no gene assigned.
- PAS_chr1-1_0420_folding [endoplasmic reticulum membrane] -> PSERS_PP_no_1_fwd_complex [cytoplasm]. PSERS_PP_no_1_fwd_complex_formation, no gene assigned.
- 27 H2O [cytoplasm] + 27 ATP [cytoplasm] + PAS_chr1-1_0428_translocate_3 [cytoplasm] -> 27 H+ [cytoplasm] + 27 Phosphate [cytoplasm] + 27 ADP [cytoplasm] + PAS_chr1-1_0428 [endoplasmic reticulum]. PAS_chr1-1_0428_Post_translation_PSTA_sec_BIP_NEFS_complex, no gene assigned.
- H2O [cytoplasm] + PAS_chr1-1_0428_translocate_3 [cytoplasm] -> PAS_chr1-1_0428 [endoplasmic reticulum] + PAS_chr1-1_0428_sp [endoplasmic reticulum]. PAS_chr1-1_0428_Signal peptidase, no gene assigned.
- PAS_chr1-1_0428_sp [endoplasmic reticulum] -> PAS_chr1-1_0428_sp [cytoplasm]. PAS_chr1-1_0428_export sp to cytosol, no gene assigned.
- 8 Ubiquitin_for_Transfer [cytoplasm] + PAS_chr1-1_0428_M9_misf_G5 [endoplasmic reticulum] -> 8 Ubiquitin [cytoplasm] + PAS_chr1-1_0428_M9_misf_G6 [cytoplasm]. PAS_chr1-1_0428_M9_Survaliancecplx formation of misfoled protein_Yos9p_Hrd1p_Hrd3p, no gene assigned.
- PAS_chr1-1_0428_M9_misf_G6 [cytoplasm] -> 4 N-Acetyl-D-glucosamine 1-phosphate [cytoplasm] + 14 D-Mannose [endoplasmic reticulum] + PAS_chr1-1_0428_misfolding [cytoplasm]. PAS chr1-1 0428 M9 ERAD sec Dsk2p Rad23p Png1p Uba1p complex, no gene assigned.
- PAS_chr1-1_0428_M8_COP_coated [endoplasmic reticulum] -> PAS_chr1-1_0428_M8_COP_coated [cytoplasm]. PAS_chr1-1_0428_M8_COPII_common_ERGLA_Sec12p_Sar1p_Sec23p_Sec24p_Erv29p COPII formation, no gene assigned.
- H2O [cytoplasm] + GTP [cytoplasm] + PAS_chr1-1_0428_M8_COP_coated [cytoplasm] -> H+ [cytoplasm] + Phosphate [cytoplasm] + GDP [cytoplasm] + PAS_chr1-1_0428_M8 [Golgi]. PAS_chr1-1_0428_M8_COPII_common_ERGLA_Ypt1p_Uso1p_bug1p_Bet3p_Bet5p_Trs20p_Trs23p_Trs31p_Trs33p COPII fusion, no gene assigned.
- H2O [cytoplasm] + GTP [cytoplasm] + PAS_chr1-1_0428_M8_GNG_G4_mature [Golgi] -> H+ [cytoplasm] + Phosphate [cytoplasm] + GDP [cytoplasm] + PAS_chr1-1_0428_folding [cell envelope]. PAS chr1-1 0428 M8 GNG G4 mature LDSV Arf1p Sec3p Sec5p Sec6p Sec8p Sec10p Sec15p Exo70p Exo84p Sec4p Chc1p Clc1p, no gene assigned.
- PAS_chr1-1_0428_folding [cell envelope] -> NTP1_no_9_fwd_complex [cytoplasm]. NTP1_no_9_fwd_complex_formation, no gene assigned.
- PAS_chr1-1_0432_peptide [cytoplasm] -> PAS_chr1-1_0432_peptide [mitochondrion]. Importing PAS_chr1-1_0432 into m, no gene assigned.
- PAS_chr1-1_0432_subunit [mitochondrion] -> PAS_chr1-1_0432_subunit [cytoplasm]. export PAS_chr1-1_0432 subunit from m, no gene assigned.
- PAS_chr1-1_0432_subunit [mitochondrion] -> PAS_chr1-1_0432_subunit [cytoplasm]. export PAS_chr1-1_0432 subunit from m, no gene assigned.
- 9 H2O [cytoplasm] + 9 ATP [cytoplasm] + PAS_chr1-1_0447_translocate_3 [cytoplasm] -> 9 H+ [cytoplasm] + 9 Phosphate [cytoplasm] + 9 ADP [cytoplasm] + PAS_chr1-1_0447 [endoplasmic reticulum]. PAS_chr1-1_0447_Post_translation_PSTA_sec_BIP_NEFS_complex, no gene assigned.
- H2O [cytoplasm] + PAS_chr1-1_0447_translocate_3 [cytoplasm] -> PAS_chr1-1_0447 [endoplasmic reticulum] + PAS_chr1-1_0447_sp [endoplasmic reticulum]. PAS_chr1-1_0447_Signal peptidase, no gene assigned.
- PAS_chr1-1_0447_sp [endoplasmic reticulum] -> PAS_chr1-1_0447_sp [cytoplasm]. PAS_chr1-1_0447_export sp to cytosol, no gene assigned.
- 8 Ubiquitin_for_Transfer [cytoplasm] + PAS_chr1-1_0447_DSB_OG_M1_M9_misf_G5 [endoplasmic reticulum] -> 8 Ubiquitin [cytoplasm] + PAS_chr1-1_0447_DSB_OG_M1_M9_misf_G6 [cytoplasm]. PAS_chr1-1_0447_DSB_OG_M1_M9_Survaliancecplx formation of misfoled protein_Yos9p_Hrd1p_Hrd3p, no gene assigned.
- PAS_chr1-1_0447_DSB_OG_M1_M9_misf_G6 [cytoplasm] -> 2 N-Acetyl-D-glucosamine 1-phosphate [cytoplasm] + 9 D-Mannose [endoplasmic reticulum] + PAS_chr1-1_0447_misfolding [cytoplasm]. PAS chr1-1 0447 DSB OG M1 M9 ERAD sec Dsk2p Rad23p Png1p Uba1p complex, no gene assigned.
- PAS_chr1-1_0447_DSB_OG_M1_M8_COP_coated [endoplasmic reticulum] -> PAS_chr1-1_0447_DSB_OG_M1_M8_COP_coated [cytoplasm]. PAS_chr1-1_0447_DSB_OG_M1_M8_COPII_common_ERGLA_Sec12p_Sar1p_Sec23p_Sec24p_Erv29p COPII formation, no gene assigned.
- H2O [cytoplasm] + GTP [cytoplasm] + PAS_chr1-1_0447_DSB_OG_M1_M8_COP_coated [cytoplasm] -> H+ [cytoplasm] + Phosphate [cytoplasm] + GDP [cytoplasm] + PAS_chr1-1_0447_DSB_OG_M1_M8 [Golgi]. PAS_chr1-1_0447_DSB_OG_M1_M8_COPII_common_ERGLA_Ypt1p_Uso1p_Bet3p_Bet5p_Trs20p_Trs23p_Trs31p_Trs33p COPII fusion, no gene assigned.
- PAS_chr1-1_0447_DSB_OG_M1_M8_GNG_G4_GOG_G1_mature [Golgi] -> PAS_chr1-1_0447_folding [cytoplasm]. PAS chr1-1 0447 DSB OG M1 M8 GNG G4 GOG G1 mature transportFromGolgiToOthercompartment, no gene assigned.
- 7 H2O [cytoplasm] + 7 ATP [cytoplasm] + PAS_chr1-1_0459_translocate_3 [cytoplasm] -> 7 H+ [cytoplasm] + 7 Phosphate [cytoplasm] + 7 ADP [cytoplasm] + PAS_chr1-1_0459 [endoplasmic reticulum]. PAS_chr1-1_0459_Post_translation_PSTA_sec_BIP_NEFS_complex, no gene assigned.
- H2O [cytoplasm] + PAS_chr1-1_0459_translocate_3 [cytoplasm] -> PAS_chr1-1_0459 [endoplasmic reticulum] + PAS_chr1-1_0459_sp [endoplasmic reticulum]. PAS_chr1-1_0459_Signal peptidase, no gene assigned.
- PAS_chr1-1_0459_sp [endoplasmic reticulum] -> PAS_chr1-1_0459_sp [cytoplasm]. PAS_chr1-1_0459_export sp to cytosol, no gene assigned.
- 8 Ubiquitin_for_Transfer [cytoplasm] + PAS_chr1-1_0459_GPI_G6_misf_G5 [endoplasmic reticulum] -> 8 Ubiquitin [cytoplasm] + PAS_chr1-1_0459_GPI_G6_misf_G6 [cytoplasm]. PAS chr1-1 0459 GPI G6 ERADM sec Sbh1p Sss1p Ssh1p Cdc48p Ubx2p Ufd1p Npl4p complex, no gene assigned.
- PAS_chr1-1_0459_GPI_G6_GPI_G1_COP [endoplasmic reticulum] -> PAS_chr1-1_0459_GPI_G6_GPI_G2_COP [cytoplasm]. PAS_chr1-1_0459_GPI_G6_COPII_GPI_ERGLB_Sec13p_Sec31p_Sec16p_Sed4p_Sec5p_Sec17p COPII formation, no gene assigned.
- H2O [cytoplasm] + GTP [cytoplasm] + PAS_chr1-1_0459_GPI_G6_GPI_G2_COP [cytoplasm] -> H+ [cytoplasm] + Phosphate [cytoplasm] + GDP [cytoplasm] + PAS_chr1-1_0459_GPI_G6 [Golgi]. PAS_chr1-1_0459_GPI_G6_COPII_GPI_ERGLB_Ypt1p_Uso1p_Bet3p_Bet5p_Trs20p_Trs23p_Trs31p_Trs33p_complex COPII fusion, no gene assigned.
- 2 H2O [cytoplasm] + 2 GTP [cytoplasm] + PAS_chr1-1_0459_GPI_G6_mature [Golgi] -> 2 H+ [cytoplasm] + 2 Phosphate [cytoplasm] + 2 GDP [cytoplasm] + PAS_chr1-1_0459_GPI_G6_mature_COPI_G1 [cytoplasm]. PAS chr1-1 0459 GPI G6 mature GLER COPI formation Arf1p Gea2p Rer1p Erd2p Cop1p Sec26p Sec27p Sec21p Ret2p Sec28p Ret3p, no gene assigned.
- PAS_chr1-1_0459_GPI_G6_mature_COPI_G1 [cytoplasm] -> PAS_chr1-1_0459_mature [endoplasmic reticulum]. PAS chr1-1 0459 GPI G6 mature GLER COPI uncoating and fission Rer1p Ret2p Cop1p Sec27p Sec21p Bet1p, no gene assigned.
- PAS_chr1-1_0475_peptide [cytoplasm] -> PAS_chr1-1_0475_peptide [mitochondrion]. Importing PAS_chr1-1_0475 into m, no gene assigned.
- PAS_chr1-1_0475_subunit [mitochondrion] -> PAS_chr1-1_0475_subunit [cytoplasm]. export PAS_chr1-1_0475 subunit from m, no gene assigned.
- PAS_chr1-1_0475_subunit [mitochondrion] -> PAS_chr1-1_0475_subunit [cytoplasm]. export PAS_chr1-1_0475 subunit from m, no gene assigned.
- PAS_chr1-1_0484_peptide [cytoplasm] -> PAS_chr1-1_0484_peptide [mitochondrion]. Importing PAS_chr1-1_0484 into m, no gene assigned.
- PAS_chr1-1_0484_subunit [mitochondrion] -> PAS_chr1-1_0484_subunit [cytoplasm]. export PAS_chr1-1_0484 subunit from m, no gene assigned.
- PAS_chr1-1_0484_subunit [mitochondrion] -> PAS_chr1-1_0484_subunit [cytoplasm]. export PAS_chr1-1_0484 subunit from m, no gene assigned.
- 7 H2O [cytoplasm] + 7 ATP [cytoplasm] + PAS_chr1-1_0498_translocate_3 [cytoplasm] -> 7 H+ [cytoplasm] + 7 Phosphate [cytoplasm] + 7 ADP [cytoplasm] + PAS_chr1-1_0498 [endoplasmic reticulum]. PAS_chr1-1_0498_Post_translation_PSTA_sec_BIP_NEFS_complex, no gene assigned.
- H2O [cytoplasm] + PAS_chr1-1_0498_translocate_3 [cytoplasm] -> PAS_chr1-1_0498 [endoplasmic reticulum] + PAS_chr1-1_0498_sp [endoplasmic reticulum]. PAS_chr1-1_0498_Signal peptidase, no gene assigned.
- PAS_chr1-1_0498_sp [endoplasmic reticulum] -> PAS_chr1-1_0498_sp [cytoplasm]. PAS_chr1-1_0498_export sp to cytosol, no gene assigned.
- 8 Ubiquitin_for_Transfer [cytoplasm] + PAS_chr1-1_0498_OG_M1_misf_G5 [endoplasmic reticulum] -> 8 Ubiquitin [cytoplasm] + PAS_chr1-1_0498_OG_M1_misf_G6 [cytoplasm]. PAS chr1-1 0498 OG M1 ERADM sec Sbh1p Sss1p Ssh1p Cdc48p Ubx2p Ufd1p Npl4p complex, no gene assigned.
- PAS_chr1-1_0498_OG_M1_misf_G6 [cytoplasm] -> D-Mannose [endoplasmic reticulum] + PAS_chr1-1_0498_misfolding [cytoplasm]. PAS chr1-1 0498 OG M1 ERAD sec Dsk2p Rad23p Png1p Uba1p complex, no gene assigned.
- PAS_chr1-1_0498_OG_M1_COP_coated [endoplasmic reticulum] -> PAS_chr1-1_0498_OG_M1_COP_coated [cytoplasm]. PAS_chr1-1_0498_OG_M1_COPII_common_ERGLA_Sec12p_Sar1p_Sec23p_Sec24p_Erv29p COPII formation, no gene assigned.
- H2O [cytoplasm] + GTP [cytoplasm] + PAS_chr1-1_0498_OG_M1_COP_coated [cytoplasm] -> H+ [cytoplasm] + Phosphate [cytoplasm] + GDP [cytoplasm] + PAS_chr1-1_0498_OG_M1 [Golgi]. PAS_chr1-1_0498_OG_M1_COPII_common_ERGLA_Ypt1p_Uso1p_bug1p_Bet3p_Bet5p_Trs20p_Trs23p_Trs31p_Trs33p COPII fusion, no gene assigned.
- 2 H2O [cytoplasm] + 2 GTP [cytoplasm] + PAS_chr1-1_0498_OG_M1_GOG_G1_mature [Golgi] -> 2 H+ [cytoplasm] + 2 Phosphate [cytoplasm] + 2 GDP [cytoplasm] + PAS_chr1-1_0498_OG_M1_GOG_G1_mature_COPI_G1 [cytoplasm]. PAS chr1-1 0498 OG M1 GOG G1 mature GLER COPI formation Arf1p Gea2p Rer1p Erd2p Cop1p Sec26p Sec27p Sec21p Ret2p Sec28p Ret3p, no gene assigned.
- PAS_chr1-1_0498_OG_M1_GOG_G1_mature_COPI_G1 [cytoplasm] -> PAS_chr1-1_0498_mature [endoplasmic reticulum]. PAS chr1-1 0498 OG M1 GOG G1 mature GLER COPI uncoating and fission Rer1p Ret2p Cop1p Sec27p Sec21p Bet1p, no gene assigned.
- PAS_chr1-1_0498_mature [endoplasmic reticulum] -> PAS_chr1-1_0498_folding [endoplasmic reticulum membrane]. PAS_chr1-1_0498_OG_M1_GOG_G1_mature_GLER3_final demand, no gene assigned.
- PAS_chr1-1_0498_folding [endoplasmic reticulum membrane] -> DEDOLPP_no_2_fwd_complex [cytoplasm]. DEDOLPP_no_2_fwd_complex_formation, no gene assigned.
- PAS_chr1-1_0498_folding [endoplasmic reticulum membrane] -> LPP_PP_no_1_fwd_complex [cytoplasm]. LPP_PP_no_1_fwd_complex_formation, no gene assigned.
- PAS_chr1-1_0498_folding [endoplasmic reticulum membrane] -> DAGPYP_PP_no_1_fwd_complex [cytoplasm]. DAGPYP_PP_no_1_fwd_complex_formation, no gene assigned.
- PAS_chr1-3_0024_peptide [cytoplasm] -> PAS_chr1-3_0024_peptide [mitochondrion]. Importing PAS_chr1-3_0024 into m, no gene assigned.
- PAS_chr1-3_0024_subunit [mitochondrion] -> PAS_chr1-3_0024_subunit [cytoplasm]. export PAS_chr1-3_0024 subunit from m, no gene assigned.
- PAS_chr1-3_0024_subunit [mitochondrion] -> PAS_chr1-3_0024_subunit [cytoplasm]. export PAS_chr1-3_0024 subunit from m, no gene assigned.
- PAS_chr1-3_0052_peptide [cytoplasm] -> PAS_chr1-3_0052_peptide [mitochondrion]. Importing PAS_chr1-3_0052 into m, no gene assigned.
- PAS_chr1-3_0052_subunit [mitochondrion] -> PAS_chr1-3_0052_subunit [cytoplasm]. export PAS_chr1-3_0052 subunit from m, no gene assigned.
- PAS_chr1-3_0052_subunit [mitochondrion] -> PAS_chr1-3_0052_subunit [cytoplasm]. export PAS_chr1-3_0052 subunit from m, no gene assigned.
- 21 H2O [cytoplasm] + 21 ATP [cytoplasm] + PAS_chr1-3_0066_translocate_3 [cytoplasm] -> 21 H+ [cytoplasm] + 21 Phosphate [cytoplasm] + 21 ADP [cytoplasm] + PAS_chr1-3_0066 [endoplasmic reticulum]. PAS_chr1-3_0066_Post_translation_PSTA_sec_BIP_NEFS_complex, no gene assigned.
- H2O [cytoplasm] + PAS_chr1-3_0066_translocate_3 [cytoplasm] -> PAS_chr1-3_0066 [endoplasmic reticulum] + PAS_chr1-3_0066_sp [endoplasmic reticulum]. PAS_chr1-3_0066_Signal peptidase, no gene assigned.
- PAS_chr1-3_0066_sp [endoplasmic reticulum] -> PAS_chr1-3_0066_sp [cytoplasm]. PAS_chr1-3_0066_export sp to cytosol, no gene assigned.
- 8 Ubiquitin_for_Transfer [cytoplasm] + PAS_chr1-3_0066_M9_misf_G5 [endoplasmic reticulum] -> 8 Ubiquitin [cytoplasm] + PAS_chr1-3_0066_M9_misf_G6 [cytoplasm]. PAS chr1-3 0066 M9 ERADM sec Sbh1p Sss1p Ssh1p Cdc48p Ubx2p Ufd1p Npl4p complex, no gene assigned.
- PAS_chr1-3_0066_M9_misf_G6 [cytoplasm] -> 4 N-Acetyl-D-glucosamine 1-phosphate [cytoplasm] + 14 D-Mannose [endoplasmic reticulum] + PAS_chr1-3_0066_misfolding [cytoplasm]. PAS chr1-3 0066 M9 ERAD sec Dsk2p Rad23p Png1p Uba1p complex, no gene assigned.
- PAS_chr1-3_0066_M8_COP_coated [endoplasmic reticulum] -> PAS_chr1-3_0066_M8_COP_coated [cytoplasm]. PAS_chr1-3_0066_M8_COPII_common_ERGLA_Sec12p_Sar1p_Sec23p_Sec24p_Erv29p COPII formation, no gene assigned.
- H2O [cytoplasm] + GTP [cytoplasm] + PAS_chr1-3_0066_M8_COP_coated [cytoplasm] -> H+ [cytoplasm] + Phosphate [cytoplasm] + GDP [cytoplasm] + PAS_chr1-3_0066_M8 [Golgi]. PAS_chr1-3_0066_M8_COPII_common_ERGLA_Ypt1p_Uso1p_bug1p_Bet3p_Bet5p_Trs20p_Trs23p_Trs31p_Trs33p COPII fusion, no gene assigned.
- 2 H2O [cytoplasm] + 2 GTP [cytoplasm] + PAS_chr1-3_0066_M8_GNG_G4_mature [Golgi] -> 2 H+ [cytoplasm] + 2 Phosphate [cytoplasm] + 2 GDP [cytoplasm] + PAS_chr1-3_0066_M8_GNG_G4_mature_COPI_G1 [cytoplasm]. PAS chr1-3 0066 M8 GNG G4 mature GLER COPI formation Arf1p Gea2p Rer1p Erd2p Cop1p Sec26p Sec27p Sec21p Ret2p Sec28p Ret3p, no gene assigned.
- PAS_chr1-3_0066_M8_GNG_G4_mature_COPI_G1 [cytoplasm] -> PAS_chr1-3_0066_mature [endoplasmic reticulum]. PAS chr1-3 0066 M8 GNG G4 mature GLER COPI uncoating and fission Rer1p Ret2p Cop1p Sec27p Sec21p Bet1p, no gene assigned.
- PAS_chr1-3_0066_mature [endoplasmic reticulum] -> PAS_chr1-3_0066_folding [endoplasmic reticulum membrane]. PAS_chr1-3_0066_M8_GNG_G4_mature_GLER3_final demand, no gene assigned.
- PAS_chr1-3_0070_peptide [cytoplasm] -> PAS_chr1-3_0070_peptide [mitochondrion]. Importing PAS_chr1-3_0070 into m, no gene assigned.
- PAS_chr1-3_0070_subunit [mitochondrion] -> PAS_chr1-3_0070_subunit [cytoplasm]. export PAS_chr1-3_0070 subunit from m, no gene assigned.
- PAS_chr1-3_0070_subunit [mitochondrion] -> PAS_chr1-3_0070_subunit [cytoplasm]. export PAS_chr1-3_0070 subunit from m, no gene assigned.
- 17 H2O [cytoplasm] + 17 ATP [cytoplasm] + PAS_chr1-3_0081_translocate_3 [cytoplasm] -> 17 H+ [cytoplasm] + 17 Phosphate [cytoplasm] + 17 ADP [cytoplasm] + PAS_chr1-3_0081 [endoplasmic reticulum]. PAS_chr1-3_0081_Post_translation_PSTA_sec_BIP_NEFS_complex, no gene assigned.
- H2O [cytoplasm] + PAS_chr1-3_0081_translocate_3 [cytoplasm] -> PAS_chr1-3_0081 [endoplasmic reticulum] + PAS_chr1-3_0081_sp [endoplasmic reticulum]. PAS_chr1-3_0081_Signal peptidase, no gene assigned.
- PAS_chr1-3_0081_sp [endoplasmic reticulum] -> PAS_chr1-3_0081_sp [cytoplasm]. PAS_chr1-3_0081_export sp to cytosol, no gene assigned.
- 8 Ubiquitin_for_Transfer [cytoplasm] + PAS_chr1-3_0081_misf_G5 [endoplasmic reticulum] -> 8 Ubiquitin [cytoplasm] + PAS_chr1-3_0081_misf_G6 [cytoplasm]. PAS_chr1-3_0081_ERADM_sec_Sbh1p_Sss1p_Ssh1p_Cdc48p_Ubx2p_Ufd1p_Npl4p_complex, no gene assigned.
- PAS_chr1-3_0081_COP_coated [endoplasmic reticulum] -> PAS_chr1-3_0081_COP_coated [cytoplasm]. PAS_chr1-3_0081_COPII_common_ERGLA_Sec12p_Sar1p_Sec23p_Sec24p_Erv29p COPII formation, no gene assigned.
- H2O [cytoplasm] + GTP [cytoplasm] + PAS_chr1-3_0081_COP_coated [cytoplasm] -> H+ [cytoplasm] + Phosphate [cytoplasm] + GDP [cytoplasm] + PAS_chr1-3_0081 [Golgi]. PAS_chr1-3_0081_COPII_common_ERGLA_Ypt1p_Uso1p_bug1p_Bet3p_Bet5p_Trs20p_Trs23p_Trs31p_Trs33p COPII fusion, no gene assigned.
- 2 H2O [cytoplasm] + 2 GTP [cytoplasm] + PAS_chr1-3_0081_mature [Golgi] -> 2 H+ [cytoplasm] + 2 Phosphate [cytoplasm] + 2 GDP [cytoplasm] + PAS_chr1-3_0081_mature_COPI_G1 [cytoplasm]. PAS chr1-3 0081 mature GLER COPI formation Arf1p Gea2p Rer1p Erd2p Cop1p Sec26p Sec27p Sec21p Ret2p Sec28p Ret3p, no gene assigned.
- PAS_chr1-3_0081_mature_COPI_G1 [cytoplasm] -> PAS_chr1-3_0081_mature [endoplasmic reticulum]. PAS chr1-3 0081 mature GLER COPI uncoating and fission Rer1p Ret2p Cop1p Sec27p Sec21p Bet1p, no gene assigned.
- PAS_chr1-3_0081_mature [endoplasmic reticulum] -> PAS_chr1-3_0081_folding [endoplasmic reticulum membrane]. PAS_chr1-3_0081_mature_GLER3_final demand, no gene assigned.
- PAS_chr1-3_0081_folding [endoplasmic reticulum membrane] -> GAT2_PP_no_1_fwd_complex [cytoplasm]. GAT2_PP_no_1_fwd_complex_formation, no gene assigned.
- PAS_chr1-3_0081_folding [endoplasmic reticulum membrane] -> GAT1_PP_no_1_fwd_complex [cytoplasm]. GAT1_PP_no_1_fwd_complex_formation, no gene assigned.
- PAS_chr1-3_0083_peptide [cytoplasm] -> PAS_chr1-3_0083_peptide [nucleus]. Importing PAS_chr1-3_0083 into n, no gene assigned.
- PAS_chr1-3_0083_subunit [nucleus] -> PAS_chr1-3_0083_subunit [cytoplasm]. export PAS_chr1-3_0083 subunit from n, no gene assigned.
- PAS_chr1-3_0083_subunit [nucleus] -> PAS_chr1-3_0083_subunit [cytoplasm]. export PAS_chr1-3_0083 subunit from n, no gene assigned.
- PAS_chr1-3_0094_peptide [cytoplasm] -> PAS_chr1-3_0094_peptide [mitochondrion]. Importing PAS_chr1-3_0094 into m, no gene assigned.
- PAS_chr1-3_0094_subunit [mitochondrion] -> PAS_chr1-3_0094_subunit [cytoplasm]. export PAS_chr1-3_0094 subunit from m, no gene assigned.
- PAS_chr1-3_0094_subunit [mitochondrion] -> PAS_chr1-3_0094_subunit [cytoplasm]. export PAS_chr1-3_0094 subunit from m, no gene assigned.
- PAS_chr1-3_0104_peptide [cytoplasm] -> PAS_chr1-3_0104_peptide [mitochondrion]. Importing PAS_chr1-3_0104 into m, no gene assigned.
- PAS_chr1-3_0104_subunit [mitochondrion] -> PAS_chr1-3_0104_subunit [cytoplasm]. export PAS_chr1-3_0104 subunit from m, no gene assigned.
- PAS_chr1-3_0104_subunit [mitochondrion] -> PAS_chr1-3_0104_subunit [cytoplasm]. export PAS_chr1-3_0104 subunit from m, no gene assigned.
- 2 H2O [cytoplasm] + 2 ATP [cytoplasm] + PAS_chr1-3_0117_translocate_3 [cytoplasm] -> 2 H+ [cytoplasm] + 2 Phosphate [cytoplasm] + 2 ADP [cytoplasm] + PAS_chr1-3_0117 [endoplasmic reticulum]. PAS_chr1-3_0117_Post_translation_PSTA_sec_BIP_NEFS_complex, no gene assigned.
- H2O [cytoplasm] + PAS_chr1-3_0117_translocate_3 [cytoplasm] -> PAS_chr1-3_0117 [endoplasmic reticulum] + PAS_chr1-3_0117_sp [endoplasmic reticulum]. PAS_chr1-3_0117_Signal peptidase, no gene assigned.